A KEGG organism pathway
Organism: Lysinibacillus agricola (Prokaryotes > Bacteria > Bacilli > Lysinibacillus) (part 1 of 7)
Derived from the reference map by orthology, which does not show that the pathway is active here.

[Reaction sequence 1]
1. Acetyl-[acyl-carrier protein] + Malonyl-[acyl-carrier protein] <=> Acetoacetyl-[acp]. Acetyl-[acyl-carrier protein] + Malonyl-[acyl-carrier protein] <=> Acetoacetyl-[acp] + CO2 + Acyl-carrier protein (R04355, EC 2.3.1.179). Catalysed by 3-oxoacyl-[acyl-carrier-protein] synthase II: fabF (FJQ98_04440).
2. Acetoacetyl-[acp] <=> (3R)-3-Hydroxybutanoyl-[acyl-carrier protein]. (3R)-3-Hydroxybutanoyl-[acyl-carrier protein] + NADP+ <=> Acetoacetyl-[acp] + NADPH + H+ (R04533, EC 1.1.1.100). Catalysed by 3-oxoacyl-[acyl-carrier protein] reductase: FJQ98_04120, FJQ98_05110, FJQ98_05220, fabG (FJQ98_05950), FJQ98_06470, FJQ98_08855, FJQ98_09650, FJQ98_15175, FJQ98_15545, FJQ98_25195, FJQ98_26170.
3. (3R)-3-Hydroxybutanoyl-[acyl-carrier protein] <=> But-2-enoyl-[acyl-carrier protein]. (3R)-3-Hydroxybutanoyl-[acyl-carrier protein] <=> But-2-enoyl-[acyl-carrier protein] + H2O (R04428, EC 4.2.1.59). Catalysed by 3-hydroxyacyl-[acyl-carrier-protein] dehydratase: fabZ (FJQ98_03700), fabZ (FJQ98_12635).
4. But-2-enoyl-[acyl-carrier protein] <=> Butyryl-[acp]. Butyryl-[acp] + NAD+ <=> But-2-enoyl-[acyl-carrier protein] + NADH + H+ (R04429, EC 1.3.1.9). Catalysed by enoyl-[acyl-carrier protein] reductase I: FJQ98_08275. Alternatively: Butyryl-[acp] + NADP+ <=> But-2-enoyl-[acyl-carrier protein] + NADPH + H+ (R04430, EC 1.3.1.10). Catalysed by enoyl-[acyl-carrier protein] reductase I: FJQ98_08275.
5. Butyryl-[acp] + Malonyl-[acyl-carrier protein] <=> 3-Oxohexanoyl-[acp]. Butyryl-[acp] + Malonyl-[acyl-carrier protein] <=> 3-Oxohexanoyl-[acp] + CO2 + Acyl-carrier protein (R04952, EC 2.3.1.179). Catalysed by 3-oxoacyl-[acyl-carrier-protein] synthase II: fabF.
6. 3-Oxohexanoyl-[acp] <=> (3R)-3-Hydroxyhexanoyl-[acyl-carrier protein]. (3R)-3-Hydroxyhexanoyl-[acyl-carrier protein] + NADP+ <=> 3-Oxohexanoyl-[acp] + NADPH + H+ (R04953, EC 1.1.1.100). Catalysed by 3-oxoacyl-[acyl-carrier protein] reductase: FJQ98_04120, FJQ98_05110, FJQ98_05220, fabG, FJQ98_06470, FJQ98_08855, FJQ98_09650, FJQ98_15175, FJQ98_15545, FJQ98_25195, FJQ98_26170.
7. (3R)-3-Hydroxyhexanoyl-[acyl-carrier protein] <=> trans-Hex-2-enoyl-[acp]. (3R)-3-Hydroxyhexanoyl-[acyl-carrier protein] <=> trans-Hex-2-enoyl-[acp] + H2O (R04954, EC 4.2.1.59). Catalysed by 3-hydroxyacyl-[acyl-carrier-protein] dehydratase: fabZ.
8. trans-Hex-2-enoyl-[acp] <=> Hexanoyl-[acp]. Hexanoyl-[acp] + NAD+ <=> trans-Hex-2-enoyl-[acp] + NADH + H+ (R04955, EC 1.3.1.9). Catalysed by enoyl-[acyl-carrier protein] reductase I: FJQ98_08275. Alternatively: Hexanoyl-[acp] + NADP+ <=> trans-Hex-2-enoyl-[acp] + NADPH + H+ (R04956, EC 1.3.1.10). Catalysed by enoyl-[acyl-carrier protein] reductase I: FJQ98_08275.
9. Hexanoyl-[acp] + Malonyl-[acyl-carrier protein] <=> 3-Oxooctanoyl-[acp]. Hexanoyl-[acp] + Malonyl-[acyl-carrier protein] <=> 3-Oxooctanoyl-[acp] + CO2 + Acyl-carrier protein (R04957, EC 2.3.1.179). Catalysed by 3-oxoacyl-[acyl-carrier-protein] synthase II: fabF.
10. 3-Oxooctanoyl-[acp] <=> (3R)-3-Hydroxyoctanoyl-[acyl-carrier protein]. (3R)-3-Hydroxyoctanoyl-[acyl-carrier protein] + NADP+ <=> 3-Oxooctanoyl-[acp] + NADPH + H+ (R04536, EC 1.1.1.100). Catalysed by 3-oxoacyl-[acyl-carrier protein] reductase: FJQ98_04120, FJQ98_05110, FJQ98_05220, fabG, FJQ98_06470, FJQ98_08855, FJQ98_09650, FJQ98_15175, FJQ98_15545, FJQ98_25195, FJQ98_26170.
11. (3R)-3-Hydroxyoctanoyl-[acyl-carrier protein] <=> trans-Oct-2-enoyl-[acp]. (3R)-3-Hydroxyoctanoyl-[acyl-carrier protein] <=> trans-Oct-2-enoyl-[acp] + H2O (R04537, EC 4.2.1.59). Catalysed by 3-hydroxyacyl-[acyl-carrier-protein] dehydratase: fabZ.
12. trans-Oct-2-enoyl-[acp] <=> Octanoyl-[acp]. Octanoyl-[acp] + NAD+ <=> trans-Oct-2-enoyl-[acp] + NADH + H+ (R04958, EC 1.3.1.9). Catalysed by enoyl-[acyl-carrier protein] reductase I: FJQ98_08275. Alternatively: Octanoyl-[acp] + NADP+ <=> trans-Oct-2-enoyl-[acp] + NADPH + H+ (R04959, EC 1.3.1.10). Catalysed by enoyl-[acyl-carrier protein] reductase I: FJQ98_08275.
13. Octanoyl-[acp] + Malonyl-[acyl-carrier protein] <=> 3-Oxodecanoyl-[acp]. Octanoyl-[acp] + Malonyl-[acyl-carrier protein] <=> 3-Oxodecanoyl-[acp] + CO2 + Acyl-carrier protein (R04960, EC 2.3.1.179). Catalysed by 3-oxoacyl-[acyl-carrier-protein] synthase II: fabF.
14. 3-Oxodecanoyl-[acp] <=> (3R)-3-Hydroxydecanoyl-[acyl-carrier protein]. (3R)-3-Hydroxydecanoyl-[acyl-carrier protein] + NADP+ <=> 3-Oxodecanoyl-[acp] + NADPH (R04534, EC 1.1.1.100). Catalysed by 3-oxoacyl-[acyl-carrier protein] reductase: FJQ98_04120, FJQ98_05110, FJQ98_05220, fabG, FJQ98_06470, FJQ98_08855, FJQ98_09650, FJQ98_15175, FJQ98_15545, FJQ98_25195, FJQ98_26170.
15. (3R)-3-Hydroxydecanoyl-[acyl-carrier protein] <=> trans-Dec-2-enoyl-[acp]. (3R)-3-Hydroxydecanoyl-[acyl-carrier protein] <=> trans-Dec-2-enoyl-[acp] + H2O (R04535, EC 4.2.1.59). Catalysed by 3-hydroxyacyl-[acyl-carrier-protein] dehydratase: fabZ.
16. trans-Dec-2-enoyl-[acp] <=> Decanoyl-[acp]. Decanoyl-[acp] + NAD+ <=> trans-Dec-2-enoyl-[acp] + NADH + H+ (R04961, EC 1.3.1.9). Catalysed by enoyl-[acyl-carrier protein] reductase I: FJQ98_08275. Alternatively: Decanoyl-[acp] + NADP+ <=> trans-Dec-2-enoyl-[acp] + NADPH + H+ (R04962, EC 1.3.1.10). Catalysed by enoyl-[acyl-carrier protein] reductase I: FJQ98_08275.
17. Decanoyl-[acp] + Malonyl-[acyl-carrier protein] <=> 3-Oxododecanoyl-[acp]. Decanoyl-[acp] + Malonyl-[acyl-carrier protein] <=> 3-Oxododecanoyl-[acp] + CO2 + Acyl-carrier protein (R04963, EC 2.3.1.179). Catalysed by 3-oxoacyl-[acyl-carrier-protein] synthase II: fabF.
18. 3-Oxododecanoyl-[acp] <=> (3R)-3-Hydroxydodecanoyl-[acyl-carrier protein]. (3R)-3-Hydroxydodecanoyl-[acyl-carrier protein] + NADP+ <=> 3-Oxododecanoyl-[acp] + NADPH + H+ (R04964, EC 1.1.1.100). Catalysed by 3-oxoacyl-[acyl-carrier protein] reductase: FJQ98_04120, FJQ98_05110, FJQ98_05220, fabG, FJQ98_06470, FJQ98_08855, FJQ98_09650, FJQ98_15175, FJQ98_15545, FJQ98_25195, FJQ98_26170.
19. (3R)-3-Hydroxydodecanoyl-[acyl-carrier protein] <=> trans-Dodec-2-enoyl-[acp]. (3R)-3-Hydroxydodecanoyl-[acyl-carrier protein] <=> trans-Dodec-2-enoyl-[acp] + H2O (R04965, EC 4.2.1.59). Catalysed by 3-hydroxyacyl-[acyl-carrier-protein] dehydratase: fabZ.
20. trans-Dodec-2-enoyl-[acp] <=> Dodecanoyl-[acyl-carrier protein]. Dodecanoyl-[acyl-carrier protein] + NAD+ <=> trans-Dodec-2-enoyl-[acp] + NADH + H+ (R04724, EC 1.3.1.9). Catalysed by enoyl-[acyl-carrier protein] reductase I: FJQ98_08275. Alternatively: Dodecanoyl-[acyl-carrier protein] + NADP+ <=> trans-Dodec-2-enoyl-[acp] + NADPH + H+ (R04725, EC 1.3.1.10). Catalysed by enoyl-[acyl-carrier protein] reductase I: FJQ98_08275.
21. Dodecanoyl-[acyl-carrier protein] + Malonyl-[acyl-carrier protein] <=> 3-Oxotetradecanoyl-[acp]. Dodecanoyl-[acyl-carrier protein] + Malonyl-[acyl-carrier protein] <=> 3-Oxotetradecanoyl-[acp] + CO2 + Acyl-carrier protein (R04726, EC 2.3.1.179). Catalysed by 3-oxoacyl-[acyl-carrier-protein] synthase II: fabF.
22. 3-Oxotetradecanoyl-[acp] <=> (3R)-3-Hydroxytetradecanoyl-[acyl-carrier protein]. (3R)-3-Hydroxytetradecanoyl-[acyl-carrier protein] + NADP+ <=> 3-Oxotetradecanoyl-[acp] + NADPH + H+ (R04566, EC 1.1.1.100). Catalysed by 3-oxoacyl-[acyl-carrier protein] reductase: FJQ98_04120, FJQ98_05110, FJQ98_05220, fabG, FJQ98_06470, FJQ98_08855, FJQ98_09650, FJQ98_15175, FJQ98_15545, FJQ98_25195, FJQ98_26170.
23. (3R)-3-Hydroxytetradecanoyl-[acyl-carrier protein] <=> trans-Tetradec-2-enoyl-[acp]. (3R)-3-Hydroxytetradecanoyl-[acyl-carrier protein] <=> trans-Tetradec-2-enoyl-[acp] + H2O (R04568, EC 4.2.1.59). Catalysed by 3-hydroxyacyl-[acyl-carrier-protein] dehydratase: fabZ.
24. trans-Tetradec-2-enoyl-[acp] <=> Tetradecanoyl-[acp]. Tetradecanoyl-[acp] + NAD+ <=> trans-Tetradec-2-enoyl-[acp] + NADH + H+ (R04966, EC 1.3.1.9). Catalysed by enoyl-[acyl-carrier protein] reductase I: FJQ98_08275. Alternatively: Tetradecanoyl-[acp] + NADP+ <=> trans-Tetradec-2-enoyl-[acp] + NADPH + H+ (R04967, EC 1.3.1.10). Catalysed by enoyl-[acyl-carrier protein] reductase I: FJQ98_08275.
25. Tetradecanoyl-[acp] + Malonyl-[acyl-carrier protein] <=> 3-Oxohexadecanoyl-[acp]. Tetradecanoyl-[acp] + Malonyl-[acyl-carrier protein] <=> 3-Oxohexadecanoyl-[acp] + CO2 + Acyl-carrier protein (R04968, EC 2.3.1.179). Catalysed by 3-oxoacyl-[acyl-carrier-protein] synthase II: fabF.
26. 3-Oxohexadecanoyl-[acp] <=> (3R)-3-Hydroxypalmitoyl-[acyl-carrier protein]. (3R)-3-Hydroxypalmitoyl-[acyl-carrier protein] + NADP+ <=> 3-Oxohexadecanoyl-[acp] + NADPH + H+ (R04543, EC 1.1.1.100). Catalysed by 3-oxoacyl-[acyl-carrier protein] reductase: FJQ98_04120, FJQ98_05110, FJQ98_05220, fabG, FJQ98_06470, FJQ98_08855, FJQ98_09650, FJQ98_15175, FJQ98_15545, FJQ98_25195, FJQ98_26170.
27. (3R)-3-Hydroxypalmitoyl-[acyl-carrier protein] <=> trans-Hexadec-2-enoyl-[acp]. (3R)-3-Hydroxypalmitoyl-[acyl-carrier protein] <=> trans-Hexadec-2-enoyl-[acp] + H2O (R04544, EC 4.2.1.59). Catalysed by 3-hydroxyacyl-[acyl-carrier-protein] dehydratase: fabZ.
28. trans-Hexadec-2-enoyl-[acp] <=> Hexadecanoyl-[acp]. Hexadecanoyl-[acp] + NAD+ <=> trans-Hexadec-2-enoyl-[acp] + NADH + H+ (R04969, EC 1.3.1.9). Catalysed by enoyl-[acyl-carrier protein] reductase I: FJQ98_08275. Alternatively: Hexadecanoyl-[acp] + NADP+ <=> trans-Hexadec-2-enoyl-[acp] + NADPH + H+ (R04970, EC 1.3.1.10). Catalysed by enoyl-[acyl-carrier protein] reductase I: FJQ98_08275.

[Reaction sequence 2]
1. Acetyl-CoA + Oxaloacetate <=> Citrate. Citrate + CoA <=> Acetyl-CoA + H2O + Oxaloacetate (R00351, EC 2.3.3.1, 2.3.3.5). Catalysed by citrate synthase: mmgD (FJQ98_13320), citZ (FJQ98_21595).
2. Citrate <=> Isocitrate. Citrate <=> cis-Aconitate + H2O (R01325, EC 4.2.1.3). Catalysed by aconitate hydratase: acnA (FJQ98_13995). Then: Isocitrate <=> cis-Aconitate + H2O (R01900, EC 4.2.1.3). Catalysed by aconitate hydratase: acnA. Alternatively: Citrate <=> Isocitrate (R01324, EC 4.2.1.3). Catalysed by aconitate hydratase: acnA.
3. Isocitrate <=> 2-Oxoglutarate. Isocitrate + NADP+ <=> Oxalosuccinate + NADPH + H+ (R01899, EC 1.1.1.42). Catalysed by isocitrate dehydrogenase: icd (FJQ98_21590). Then: Oxalosuccinate <=> 2-Oxoglutarate + CO2 (R00268, EC 1.1.1.42). Catalysed by isocitrate dehydrogenase: icd. Alternatively: Isocitrate + NADP+ <=> 2-Oxoglutarate + CO2 + NADPH + H+ (R00267, EC 1.1.1.42). Catalysed by isocitrate dehydrogenase: icd.
4. 2-Oxoglutarate + Enzyme N6-(lipoyl)lysine => [Dihydrolipoyllysine-residue succinyltransferase] S-succinyldihydrolipoyllysine. 2-Oxoglutarate + Thiamin diphosphate <=> 3-Carboxy-1-hydroxypropyl-ThPP + CO2 (R00621, EC 1.2.4.2). Catalysed by 2-oxoglutarate dehydrogenase E1 component: FJQ98_12775. Then: 3-Carboxy-1-hydroxypropyl-ThPP + Enzyme N6-(lipoyl)lysine <=> [Dihydrolipoyllysine-residue succinyltransferase] S-succinyldihydrolipoyllysine + Thiamin diphosphate (R03316, EC 1.2.4.2). Catalysed by 2-oxoglutarate dehydrogenase E1 component: FJQ98_12775. Alternatively: 2-Oxoglutarate + Enzyme N6-(lipoyl)lysine <=> [Dihydrolipoyllysine-residue succinyltransferase] S-succinyldihydrolipoyllysine + CO2 (R01700, EC 1.2.4.2). Catalysed by 2-oxoglutarate dehydrogenase E1 component: FJQ98_12775.
5. [Dihydrolipoyllysine-residue succinyltransferase] S-succinyldihydrolipoyllysine => Succinyl-CoA + Enzyme N6-(dihydrolipoyl)lysine. Succinyl-CoA + Enzyme N6-(dihydrolipoyl)lysine <=> CoA + [Dihydrolipoyllysine-residue succinyltransferase] S-succinyldihydrolipoyllysine (R02570, EC 2.3.1.61). Catalysed by 2-oxoglutarate dehydrogenase E2 component (dihydrolipoamide succinyltransferase): odhB (FJQ98_12780).
6. Enzyme N6-(dihydrolipoyl)lysine <=> Enzyme N6-(lipoyl)lysine. Enzyme N6-(dihydrolipoyl)lysine + NAD+ <=> Enzyme N6-(lipoyl)lysine + NADH + H+ (R07618, EC 1.8.1.4). Catalysed by dihydrolipoyl dehydrogenase: lpdA (FJQ98_04800), lpdA (FJQ98_05215), lpdA (FJQ98_12510), lpdA (FJQ98_17960), lpdA (FJQ98_26130).
  Alternative to steps 4-5: 2-Oxoglutarate <=> Succinyl-CoA. 2 Reduced ferredoxin + Succinyl-CoA + CO2 + 2 H+ <=> 2 Oxidized ferredoxin + 2-Oxoglutarate + CoA (R01197, EC 1.2.7.11, 1.2.7.3). Catalysed by 2-oxoglutarate/2-oxoacid ferredoxin oxidoreductase subunit alpha: FJQ98_06565; 2-oxoglutarate/2-oxoacid ferredoxin oxidoreductase subunit beta: FJQ98_06570.
7. Succinyl-CoA <=> Succinate. ATP + Succinate + CoA <=> ADP + Orthophosphate + Succinyl-CoA (R00405, EC 6.2.1.5). Catalysed by succinyl-CoA synthetase alpha subunit: sucD (FJQ98_06040); succinyl-CoA synthetase beta subunit: sucC (FJQ98_06035). Alternatively: Succinyl-CoA + Acetate <=> Acetyl-CoA + Succinate (R10343, EC 2.8.3.18). Catalysed by succinyl-CoA:acetate CoA-transferase: FJQ98_02105, FJQ98_23855.
8. Succinate <=> Fumarate. Quinone + Succinate <=> Hydroquinone + Fumarate (R02164, EC 1.3.5.1). Catalysed by succinate dehydrogenase flavoprotein subunit: sdhA (FJQ98_21255); succinate dehydrogenase iron-sulfur subunit: sdhB (FJQ98_21250); succinate dehydrogenase cytochrome b subunit: FJQ98_21260.
9. Fumarate <=> (S)-Malate. (S)-Malate <=> Fumarate + H2O (R01082, EC 4.2.1.2). Catalysed by fumarate hydratase, class I: FJQ98_22710; fumarate hydratase, class II: fumC (FJQ98_10785).
10. (S)-Malate <=> Oxaloacetate. (S)-Malate + NAD+ <=> Oxaloacetate + NADH + H+ (R00342, EC 1.1.1.37). Catalysed by malate dehydrogenase: mdh (FJQ98_09140), mdh (FJQ98_21585). Alternatively: (S)-Malate + Quinone <=> Oxaloacetate + Hydroquinone (R00361, EC 1.1.5.4). Catalysed by malate dehydrogenase (quinone): FJQ98_26200.

[Reaction sequence 3]
1. 5-Phospho-alpha-D-ribose 1-diphosphate + L-Glutamine <=> 5-Phosphoribosylamine. 5-Phosphoribosylamine + Diphosphate + L-Glutamate <=> L-Glutamine + 5-Phospho-alpha-D-ribose 1-diphosphate + H2O (R01072, EC 2.4.2.14). Catalysed by amidophosphoribosyltransferase: FJQ98_23160.
2. 5-Phosphoribosylamine <=> 5'-Phosphoribosylglycinamide. ATP + 5-Phosphoribosylamine + Glycine <=> ADP + Orthophosphate + 5'-Phosphoribosylglycinamide (R04144, EC 6.3.4.13). Catalysed by phosphoribosylamine---glycine ligase: purD (FJQ98_23140).
3. 5'-Phosphoribosylglycinamide <=> 5'-Phosphoribosyl-N-formylglycinamide. 10-Formyltetrahydrofolate + 5'-Phosphoribosylglycinamide <=> Tetrahydrofolate + 5'-Phosphoribosyl-N-formylglycinamide (R04325, EC 2.1.2.2). Catalysed by phosphoribosylglycinamide formyltransferase 1: purN (FJQ98_23150).
4. 5'-Phosphoribosyl-N-formylglycinamide <=> 2-(Formamido)-N1-(5'-phosphoribosyl)acetamidine. ATP + 5'-Phosphoribosyl-N-formylglycinamide + L-Glutamine + H2O <=> ADP + Orthophosphate + 2-(Formamido)-N1-(5'-phosphoribosyl)acetamidine + L-Glutamate (R04463, EC 6.3.5.3). Catalysed by phosphoribosylformylglycinamidine synthase subunit PurS: purS (FJQ98_23175); phosphoribosylformylglycinamidine synthase subunit PurQ / glutaminase: purQ (FJQ98_23170); phosphoribosylformylglycinamidine synthase subunit PurL: purL (FJQ98_23165).
5. 2-(Formamido)-N1-(5'-phosphoribosyl)acetamidine <=> Aminoimidazole ribotide. ATP + 2-(Formamido)-N1-(5'-phosphoribosyl)acetamidine <=> ADP + Orthophosphate + Aminoimidazole ribotide (R04208, EC 6.3.3.1). Catalysed by phosphoribosylformylglycinamidine cyclo-ligase: FJQ98_23155.
6. Aminoimidazole ribotide <=> 5-Carboxyamino-1-(5-phospho-D-ribosyl)imidazole. ATP + Aminoimidazole ribotide + HCO3- <=> ADP + Orthophosphate + 5-Carboxyamino-1-(5-phospho-D-ribosyl)imidazole (R07404, EC 6.3.4.18). Catalysed by 5-(carboxyamino)imidazole ribonucleotide synthase: purK (FJQ98_23190).
7. 5-Carboxyamino-1-(5-phospho-D-ribosyl)imidazole <=> 1-(5-Phospho-D-ribosyl)-5-amino-4-imidazolecarboxylate (R07405, EC 5.4.99.18). Catalysed by 5-(carboxyamino)imidazole ribonucleotide mutase: purE (FJQ98_23195).
8. 1-(5-Phospho-D-ribosyl)-5-amino-4-imidazolecarboxylate <=> 1-(5'-Phosphoribosyl)-5-amino-4-(N-succinocarboxamide)-imidazole. ATP + 1-(5-Phospho-D-ribosyl)-5-amino-4-imidazolecarboxylate + L-Aspartate <=> ADP + Orthophosphate + 1-(5'-Phosphoribosyl)-5-amino-4-(N-succinocarboxamide)-imidazole (R04591, EC 6.3.2.6). Catalysed by phosphoribosylaminoimidazole-succinocarboxamide synthase: FJQ98_09320, FJQ98_23180.
9. 1-(5'-Phosphoribosyl)-5-amino-4-(N-succinocarboxamide)-imidazole <=> 1-(5'-Phosphoribosyl)-5-amino-4-imidazolecarboxamide. 1-(5'-Phosphoribosyl)-5-amino-4-(N-succinocarboxamide)-imidazole <=> Fumarate + 1-(5'-Phosphoribosyl)-5-amino-4-imidazolecarboxamide (R04559, EC 4.3.2.2). Catalysed by adenylosuccinate lyase: purB (FJQ98_23185).
10. 1-(5'-Phosphoribosyl)-5-amino-4-imidazolecarboxamide <=> 1-(5'-Phosphoribosyl)-5-formamido-4-imidazolecarboxamide. 10-Formyltetrahydrofolate + 1-(5'-Phosphoribosyl)-5-amino-4-imidazolecarboxamide <=> Tetrahydrofolate + 1-(5'-Phosphoribosyl)-5-formamido-4-imidazolecarboxamide (R04560, EC 2.1.2.3). Catalysed by phosphoribosylaminoimidazolecarboxamide formyltransferase / IMP cyclohydrolase: purH (FJQ98_23145).
11. 1-(5'-Phosphoribosyl)-5-formamido-4-imidazolecarboxamide <=> IMP. IMP + H2O <=> 1-(5'-Phosphoribosyl)-5-formamido-4-imidazolecarboxamide (R01127, EC 3.5.4.10). Catalysed by phosphoribosylaminoimidazolecarboxamide formyltransferase / IMP cyclohydrolase: purH.

[Reaction sequence 4 (genes listed for only part of it)]
1. L-Aspartate <=> 4-Phospho-L-aspartate. ATP + L-Aspartate <=> ADP + 4-Phospho-L-aspartate (R00480, EC 2.7.2.4). Catalysed by aspartate kinase: FJQ98_11490, FJQ98_21275.
2. 4-Phospho-L-aspartate <=> L-Aspartate 4-semialdehyde. L-Aspartate 4-semialdehyde + Orthophosphate + NADP+ <=> 4-Phospho-L-aspartate + NADPH + H+ (R02291, EC 1.2.1.11). Catalysed by aspartate-semialdehyde dehydrogenase: FJQ98_06410.
3. L-Aspartate 4-semialdehyde <=> L-Homoserine. L-Homoserine + NAD+ <=> L-Aspartate 4-semialdehyde + NADH + H+ (R01773, EC 1.1.1.3). Catalysed by homoserine dehydrogenase: FJQ98_02135. Alternatively: L-Homoserine + NADP+ <=> L-Aspartate 4-semialdehyde + NADPH + H+ (R01775, EC 1.1.1.3). Catalysed by homoserine dehydrogenase: FJQ98_02135.
4. L-Homoserine <=> O-Succinyl-L-homoserine. Succinyl-CoA + L-Homoserine <=> CoA + O-Succinyl-L-homoserine (R01777, EC 2.3.1.46). Catalysed by homoserine O-acetyltransferase/O-succinyltransferase: FJQ98_11305; homoserine O-succinyltransferase/O-acetyltransferase: metA (FJQ98_13835).
5. O-Succinyl-L-homoserine <=> L-Cystathionine. O-Succinyl-L-homoserine + L-Cysteine <=> L-Cystathionine + Succinate (R03260, EC 2.5.1.48). Catalysed by cystathionine gamma-synthase: FJQ98_17110.
6. From the product of step 3: L-Homoserine <=> O-Phospho-L-homoserine. ATP + L-Homoserine <=> ADP + O-Phospho-L-homoserine (R01771, EC 2.7.1.39). Catalysed by homoserine kinase: FJQ98_23995.
7. O-Phospho-L-homoserine <=> L-Cystathionine. Reaction R13363. No gene is listed for this step.
8. L-Cystathionine <=> L-Homocysteine. L-Cystathionine + H2O <=> L-Homocysteine + Ammonia + Pyruvate (R01286, EC 4.4.1.13). Catalysed by cysteine-S-conjugate beta-lyase: FJQ98_17115; cysteine-S-conjugate beta-lyase: FJQ98_13705.
9. L-Homocysteine <=> L-Methionine. 5-Methyltetrahydrofolate + L-Homocysteine <=> Tetrahydrofolate + L-Methionine (R00946, EC 2.1.1.13). Catalysed by 5-methyltetrahydrofolate--homocysteine methyltransferase: metH (FJQ98_23370); methionine synthase / methylenetetrahydrofolate reductase (NADH): FJQ98_23375. Alternatively: 5-Methyltetrahydropteroyltri-L-glutamate + L-Homocysteine <=> Tetrahydropteroyltri-L-glutamate + L-Methionine (R04405, EC 2.1.1.14). Catalysed by 5-methyltetrahydropteroyltriglutamate--homocysteine methyltransferase: metE (FJQ98_13285).

[Reaction sequence 5]
1. GTP <=> 2,5-Diamino-6-(5-phospho-D-ribosylamino)pyrimidin-4(3H)-one. GTP + 4 H2O <=> Formate + 2,5-Diamino-6-(5-phospho-D-ribosylamino)pyrimidin-4(3H)-one + 2 Orthophosphate (R00425, EC 3.5.4.25). Catalysed by GTP cyclohydrolase II: FJQ98_07440; 3,4-dihydroxy 2-butanone 4-phosphate synthase / GTP cyclohydrolase II: ribB (FJQ98_08815).
2. 2,5-Diamino-6-(5-phospho-D-ribosylamino)pyrimidin-4(3H)-one <=> 5-Amino-6-(5'-phosphoribosylamino)uracil. 2,5-Diamino-6-(5-phospho-D-ribosylamino)pyrimidin-4(3H)-one + H2O <=> 5-Amino-6-(5'-phosphoribosylamino)uracil + Ammonia (R03459, EC 3.5.4.26). Catalysed by diaminohydroxyphosphoribosylaminopyrimidine deaminase / 5-amino-6-(5-phosphoribosylamino)uracil reductase: ribD (FJQ98_07445).
3. 5-Amino-6-(5'-phosphoribosylamino)uracil <=> 5-Amino-6-(5'-phospho-D-ribitylamino)uracil. 5-Amino-6-(5'-phospho-D-ribitylamino)uracil + NADP+ <=> 5-Amino-6-(5'-phosphoribosylamino)uracil + NADPH + H+ (R03458, EC 1.1.1.193). Catalysed by diaminohydroxyphosphoribosylaminopyrimidine deaminase / 5-amino-6-(5-phosphoribosylamino)uracil reductase: ribD.
4. 5-Amino-6-(5'-phospho-D-ribitylamino)uracil <=> 5-Amino-6-(1-D-ribitylamino)uracil. 5-Amino-6-(5'-phospho-D-ribitylamino)uracil + H2O <=> 5-Amino-6-(1-D-ribitylamino)uracil + Orthophosphate (R07280, EC 3.1.3.104). Catalysed by 5-amino-6-(5-phospho-D-ribitylamino)uracil phosphatase: FJQ98_04405.
5. New starting compound: D-Ribulose 5-phosphate <=> L-3,4-Dihydroxybutan-2-one 4-phosphate. D-Ribulose 5-phosphate <=> L-3,4-Dihydroxybutan-2-one 4-phosphate + Formate (R07281, EC 4.1.99.12). Catalysed by 3,4-dihydroxy 2-butanone 4-phosphate synthase: ribB.
6. 5-Amino-6-(1-D-ribitylamino)uracil + L-3,4-Dihydroxybutan-2-one 4-phosphate <=> 6,7-Dimethyl-8-(D-ribityl)lumazine. 5-Amino-6-(1-D-ribitylamino)uracil + L-3,4-Dihydroxybutan-2-one 4-phosphate <=> 6,7-Dimethyl-8-(D-ribityl)lumazine + 2 H2O + Orthophosphate (R04457, EC 2.5.1.78). Catalysed by 6,7-dimethyl-8-ribityllumazine synthase: FJQ98_08820.
7. 6,7-Dimethyl-8-(D-ribityl)lumazine <=> Riboflavin. 2 6,7-Dimethyl-8-(D-ribityl)lumazine <=> Riboflavin + 5-Amino-6-(1-D-ribitylamino)uracil (R00066, EC 2.5.1.9). Catalysed by riboflavin synthase: ribE (FJQ98_08810).
8. Riboflavin <=> FMN. ATP + Riboflavin <=> ADP + FMN (R00549, EC 2.7.1.26). Catalysed by riboflavin kinase / FMN adenylyltransferase: ribF (FJQ98_06365).
9. FMN <=> FAD. ATP + FMN <=> Diphosphate + FAD (R00161, EC 2.7.7.2). Catalysed by riboflavin kinase / FMN adenylyltransferase: ribF.

[Reaction sequence 6]
1. ADP <=> dADP. dADP + Thioredoxin disulfide + H2O <=> Thioredoxin + ADP (R02017, EC 1.17.4.1). Catalysed by ribonucleoside-diphosphate reductase alpha chain: FJQ98_11555, FJQ98_15820, FJQ98_18195; ribonucleoside-diphosphate reductase beta chain: FJQ98_11560, FJQ98_15825.
2. dADP <=> dATP. ATP + dADP <=> ADP + dATP (R01137, EC 2.7.4.6). Catalysed by nucleoside-diphosphate kinase: ndk (FJQ98_08425).
3. New starting compound: GDP <=> dGDP. dGDP + Thioredoxin disulfide + H2O <=> GDP + Thioredoxin (R02019, EC 1.17.4.1). Catalysed by ribonucleoside-diphosphate reductase alpha chain: FJQ98_11555, FJQ98_15820, FJQ98_18195; ribonucleoside-diphosphate reductase beta chain: FJQ98_11560, FJQ98_15825.
4. dGDP <=> dGTP. ATP + dGDP <=> ADP + dGTP (R01857, EC 2.7.4.6). Catalysed by nucleoside-diphosphate kinase: ndk.
5. New starting compound: CDP <=> dCDP. dCDP + Thioredoxin disulfide + H2O <=> Thioredoxin + CDP (R02024, EC 1.17.4.1). Catalysed by ribonucleoside-diphosphate reductase alpha chain: FJQ98_11555, FJQ98_15820, FJQ98_18195; ribonucleoside-diphosphate reductase beta chain: FJQ98_11560, FJQ98_15825.
6. dCDP <=> dCTP. ATP + dCDP <=> ADP + dCTP (R02326, EC 2.7.4.6). Catalysed by nucleoside-diphosphate kinase: ndk.
7. New starting compound: UDP <=> dUDP. dUDP + Thioredoxin disulfide + H2O <=> Thioredoxin + UDP (R02018, EC 1.17.4.1). Catalysed by ribonucleoside-diphosphate reductase alpha chain: FJQ98_11555, FJQ98_15820, FJQ98_18195; ribonucleoside-diphosphate reductase beta chain: FJQ98_11560, FJQ98_15825.
8. dUDP <=> dUTP. ATP + dUDP <=> ADP + dUTP (R02331, EC 2.7.4.6). Catalysed by nucleoside-diphosphate kinase: ndk.

[Reaction sequence 7 (genes listed for only part of it)]
1. Oxaloacetate + Propanoyl-CoA <=> 2-Methylcitrate. 2-Methylcitrate + CoA <=> Propanoyl-CoA + Oxaloacetate + H2O (R00931, EC 2.3.3.5). Catalysed by 2-methylcitrate synthase: citZ.
2. 2-Methylcitrate <=> 2-Methyl-trans-aconitate. Reaction R11263. No gene is listed for this step.
3. 2-Methyl-trans-aconitate <=> (Z)-But-2-ene-1,2,3-tricarboxylate. Reaction R11264. No gene is listed for this step.
  Alternative to steps 2-3: 2-Methylcitrate <=> (Z)-But-2-ene-1,2,3-tricarboxylate. 2-Methylcitrate <=> (Z)-But-2-ene-1,2,3-tricarboxylate + H2O (R04424, EC 4.2.1.79). Catalysed by 2-methylcitrate dehydratase: prpD (FJQ98_13325).
4. (Z)-But-2-ene-1,2,3-tricarboxylate <=> (2S,3R)-3-Hydroxybutane-1,2,3-tricarboxylate. (2S,3R)-3-Hydroxybutane-1,2,3-tricarboxylate <=> (Z)-But-2-ene-1,2,3-tricarboxylate + H2O (R04425, EC 4.2.1.99). Catalysed by aconitate hydratase A / 2-methylisocitrate dehydratase: acnA.
5. (2S,3R)-3-Hydroxybutane-1,2,3-tricarboxylate <=> Succinate. (2S,3R)-3-Hydroxybutane-1,2,3-tricarboxylate <=> Pyruvate + Succinate (R00409, EC 4.1.3.30). Catalysed by isocitrate/methylisocitrate lyase: aceA (FJQ98_00650); methylisocitrate lyase: prpB (FJQ98_13330).
6. Succinate <=> Fumarate. Reaction R02164 (sdhA, sdhB, FJQ98_21260), as in step 8 of reaction sequence 2.
7. Fumarate <=> (S)-Malate. Reaction R01082 (FJQ98_22710, fumC), as in step 9 of reaction sequence 2.
8. (S)-Malate <=> Oxaloacetate. Reaction R00342 (mdh), as in step 10 of reaction sequence 2. Alternatively: Reaction R00361 (FJQ98_26200), as in step 10 of reaction sequence 2.

[Reaction sequence 8]
1. L-Aspartate <=> 4-Phospho-L-aspartate. Reaction R00480 (FJQ98_11490, FJQ98_21275), as in step 1 of reaction sequence 4.
2. 4-Phospho-L-aspartate <=> L-Aspartate 4-semialdehyde. Reaction R02291 (FJQ98_06410), as in step 2 of reaction sequence 4.
3. L-Aspartate 4-semialdehyde <=> (2S,4S)-4-Hydroxy-2,3,4,5-tetrahydrodipicolinate. L-Aspartate 4-semialdehyde + Pyruvate <=> (2S,4S)-4-Hydroxy-2,3,4,5-tetrahydrodipicolinate + H2O (R10147, EC 4.3.3.7). Catalysed by 4-hydroxy-tetrahydrodipicolinate synthase: dapA (FJQ98_06415).
4. (2S,4S)-4-Hydroxy-2,3,4,5-tetrahydrodipicolinate <=> 2,3,4,5-Tetrahydrodipicolinate. 2,3,4,5-Tetrahydrodipicolinate + NAD+ + H2O <=> (2S,4S)-4-Hydroxy-2,3,4,5-tetrahydrodipicolinate + NADH + H+ (R04198, EC 1.17.1.8). Catalysed by 4-hydroxy-tetrahydrodipicolinate reductase: FJQ98_08535. Alternatively: 2,3,4,5-Tetrahydrodipicolinate + NADP+ + H2O <=> (2S,4S)-4-Hydroxy-2,3,4,5-tetrahydrodipicolinate + NADPH + H+ (R04199, EC 1.17.1.8). Catalysed by 4-hydroxy-tetrahydrodipicolinate reductase: FJQ98_08535.
5. 2,3,4,5-Tetrahydrodipicolinate <=> L-2-Amino-6-oxoheptanedioate. L-2-Amino-6-oxoheptanedioate <=> 2,3,4,5-Tetrahydrodipicolinate + H2O (R04336). Non-enzymatic.
6. L-2-Amino-6-oxoheptanedioate <=> meso-2,6-Diaminoheptanedioate. meso-2,6-Diaminoheptanedioate + NADP+ + H2O <=> L-2-Amino-6-oxoheptanedioate + Ammonia + NADPH + H+ (R02755, EC 1.4.1.16). Catalysed by diaminopimelate dehydrogenase: FJQ98_13885.
7. meso-2,6-Diaminoheptanedioate <=> L-Lysine. meso-2,6-Diaminoheptanedioate <=> L-Lysine + CO2 (R00451, EC 4.1.1.20). Catalysed by diaminopimelate decarboxylase: lysA (FJQ98_07140).

[Reaction sequence 9]
1. Phosphoenolpyruvate + D-Erythrose 4-phosphate <=> 2-Dehydro-3-deoxy-D-arabino-heptonate 7-phosphate. Phosphoenolpyruvate + D-Erythrose 4-phosphate + H2O <=> 2-Dehydro-3-deoxy-D-arabino-heptonate 7-phosphate + Orthophosphate (R01826, EC 2.5.1.54). Catalysed by 3-deoxy-7-phosphoheptulonate synthase / chorismate mutase: FJQ98_21920.
2. 2-Dehydro-3-deoxy-D-arabino-heptonate 7-phosphate <=> 3-Dehydroquinate. 2-Dehydro-3-deoxy-D-arabino-heptonate 7-phosphate <=> 3-Dehydroquinate + Orthophosphate (R03083, EC 4.2.3.4). Catalysed by 3-dehydroquinate synthase: FJQ98_08460.
3. 3-Dehydroquinate <=> 3-Dehydroshikimate. 3-Dehydroquinate <=> 3-Dehydroshikimate + H2O (R03084, EC 4.2.1.10). Catalysed by 3-dehydroquinate dehydratase II: aroQ (FJQ98_18160).
4. 3-Dehydroshikimate <=> Shikimate. Shikimate + NADP+ <=> 3-Dehydroshikimate + NADPH + H+ (R02413, EC 1.1.1.25). Catalysed by shikimate dehydrogenase: aroE (FJQ98_19815).
5. Shikimate <=> Shikimate 3-phosphate. ATP + Shikimate <=> ADP + Shikimate 3-phosphate (R02412, EC 2.7.1.71). Catalysed by shikimate kinase: FJQ98_18710.
6. Shikimate 3-phosphate <=> 5-O-(1-Carboxyvinyl)-3-phosphoshikimate. Phosphoenolpyruvate + Shikimate 3-phosphate <=> Orthophosphate + 5-O-(1-Carboxyvinyl)-3-phosphoshikimate (R03460, EC 2.5.1.19). Catalysed by 3-phosphoshikimate 1-carboxyvinyltransferase: aroA (FJQ98_08480).

The pathway described above: Metabolic pathways - Lysinibacillus agricola
KEGG pathway lagr01100
Class: Pathway map
